Cationic antimicrobial peptide (CAMP) resistance - Corynebacterium ulcerans 0102
KEGG pathway cue01503
Organism: Corynebacterium ulcerans 0102 (Prokaryotes > Bacteria > Actinomycetota > Corynebacterium)
The steps and any description are KEGG's general ones. This genome's genes are matched to them by orthology.
Class: Human Diseases > Drug resistance: antimicrobial

[Genes]
- CULC0102_2343: putative hydrolase [K01448; EC 3.5.1.28]
- ppiA (CULC0102_0017): peptidyl-prolyl cis-transisomerase [K03767; EC 5.2.1.8]
- CULC0102_1160: putative membrane protein [K14205; EC 2.3.2.3]
